Model Exported from COBRA Toolbox (emilpaulitz/PCM): lipid remodeling, cold stress (part 1 of 2)
Organism: an organism or community that the file does not name
154 reactions and 2 genes.

1. phytyl ester synthase, EC 2.3.1.-
   [FA0706] 16:0-acp [Hexadecanoyl-[acyl-carrier-protein]] [chloroplast] + [GL0201] DG(16:0/16:0) [chloroplastMembrane] → holo-[acyl-carrier-protein] [chloroplast] + [GL0301] TG(16:0/16:0/16:0) [plastoglobuli]
   Genes: ATSah_0_1G50900 or ATSah_0_3G35730

2. phytyl ester synthase, EC 2.3.1.-
   [FA0706] 16:0-acp [Hexadecanoyl-[acyl-carrier-protein]] [chloroplast] + [GL0201] DG(18:1(9Z)/16:2(7Z,10Z)), prokaryotic [chloroplastMembrane] → holo-[acyl-carrier-protein] [chloroplast] + [GL0301] TG(16:0_16:2(7Z,10Z)_18:1(9Z)) [plastoglobuli]
   Genes: ATSah_0_1G50900 or ATSah_0_3G35730

3. phytyl ester synthase, EC 2.3.1.-
   [FA0706] 18:1(9Z)-acp [Oleoyl-(acyl-carrier-protein)] [chloroplast] + [GL0201] DG(16:2(7Z,10Z)/16:2(7Z,10Z)) [chloroplastMembrane] → holo-[acyl-carrier-protein] [chloroplast] + [GL0301] TG(16:2(7Z,10Z)_16:2(7Z,10Z)_18:1(9Z)) [plastoglobuli]
   Genes: ATSah_0_1G50900 or ATSah_0_3G35730

4. phytyl ester synthase, EC 2.3.1.-
   [FA0706] 18:1(9Z)-acp [Oleoyl-(acyl-carrier-protein)] [chloroplast] + [GL0201] DG(16:2(7Z,10Z)/16:3(7Z,10Z,13Z)) [chloroplastMembrane] → holo-[acyl-carrier-protein] [chloroplast] + [GL0301] TG(16:2(7Z,10Z)_16:3(7Z,10Z,13Z)_18:1(9Z)) [plastoglobuli]
   Genes: ATSah_0_1G50900 or ATSah_0_3G35730

5. phytyl ester synthase, EC 2.3.1.-
   [FA0706] 18:1(9Z)-acp [Oleoyl-(acyl-carrier-protein)] [chloroplast] + [GL0201] DG(18:1(9Z)/16:0), prokaryotic [chloroplastMembrane] → holo-[acyl-carrier-protein] [chloroplast] + [GL0301] TG(18:1(9Z)/16:0/18:1(9Z)) [plastoglobuli]
   Genes: ATSah_0_1G50900 or ATSah_0_3G35730

6. phytyl ester synthase, EC 2.3.1.-
   [FA0706] 18:1(9Z)-acp [Oleoyl-(acyl-carrier-protein)] [chloroplast] + [GL0201] DG(18:1(9Z)/16:1(7Z)), prokaryotic [chloroplastMembrane] → holo-[acyl-carrier-protein] [chloroplast] + [GL0301] TG(18:1(9Z)/16:1(7Z)/18:1(9Z)) [plastoglobuli]
   Genes: ATSah_0_1G50900 or ATSah_0_3G35730

7. phytyl ester synthase, EC 2.3.1.-
   [FA0706] 18:1(9Z)-acp [Oleoyl-(acyl-carrier-protein)] [chloroplast] + [GL0201] DG(16:0/18:3(9Z,12Z,15Z)), eukaryotic [chloroplastMembrane] → holo-[acyl-carrier-protein] [chloroplast] + [GL0301] TG(16:0_18:1(9Z)_18:3(9Z,12Z,15Z)) [plastoglobuli]
   Genes: ATSah_0_1G50900 or ATSah_0_3G35730

8. phytyl ester synthase, EC 2.3.1.-
   [FA0706] 18:1(9Z)-acp [Oleoyl-(acyl-carrier-protein)] [chloroplast] + [GL0201] DG(18:1(9Z)/16:2(7Z,10Z)), prokaryotic [chloroplastMembrane] → holo-[acyl-carrier-protein] [chloroplast] + [GL0301] TG(18:1(9Z)/16:2(7Z,10Z)/18:1(9Z)) [plastoglobuli]
   Genes: ATSah_0_1G50900 or ATSah_0_3G35730

9. phytyl ester synthase, EC 2.3.1.-
   [FA0706] 18:1(9Z)-acp [Oleoyl-(acyl-carrier-protein)] [chloroplast] + [GL0201] DG(18:2(9Z,12Z)/16:1(7Z)), prokaryotic [chloroplastMembrane] → holo-[acyl-carrier-protein] [chloroplast] + [GL0301] TG(16:1(7Z)_18:1(9Z)_18:2(9Z,12Z)) [plastoglobuli]
   Genes: ATSah_0_1G50900 or ATSah_0_3G35730

10. phytyl ester synthase, EC 2.3.1.-
   [FA0706] 18:1(9Z)-acp [Oleoyl-(acyl-carrier-protein)] [chloroplast] + [GL0201] DG(18:2(9Z,12Z)/16:3(7Z,10Z,13Z)), prokaryotic [chloroplastMembrane] → holo-[acyl-carrier-protein] [chloroplast] + [GL0301] TG(16:3(7Z,10Z,13Z)_18:1(9Z)_18:2(9Z,12Z)) [plastoglobuli]
   Genes: ATSah_0_1G50900 or ATSah_0_3G35730

11. phytyl ester synthase, EC 2.3.1.-
   [FA0706] 18:1(9Z)-acp [Oleoyl-(acyl-carrier-protein)] [chloroplast] + [GL0201] DG(18:3(9Z,12Z,15Z)/16:2(7Z,10Z)), prokaryotic [chloroplastMembrane] → holo-[acyl-carrier-protein] [chloroplast] + [GL0301] TG(16:2(7Z,10Z)_18:1(9Z)_18:3(9Z,12Z,15Z)) [plastoglobuli]
   Genes: ATSah_0_1G50900 or ATSah_0_3G35730

12. phytyl ester synthase, EC 2.3.1.-
   [FA0706] 16:0-acp [Hexadecanoyl-[acyl-carrier-protein]] [chloroplast] + [GL0201] DG(18:2(9Z,12Z)/16:1(7Z)), prokaryotic [chloroplastMembrane] → holo-[acyl-carrier-protein] [chloroplast] + [GL0301] TG(16:0_16:1(7Z)_18:2(9Z,12Z)) [plastoglobuli]
   Genes: ATSah_0_1G50900 or ATSah_0_3G35730

13. phytyl ester synthase, EC 2.3.1.-
   [FA0706] 18:1(9Z)-acp [Oleoyl-(acyl-carrier-protein)] [chloroplast] + [GL0201] DG(18:3(9Z,12Z,15Z)/16:3(7Z,10Z,13Z)), prokaryotic [chloroplastMembrane] → holo-[acyl-carrier-protein] [chloroplast] + [GL0301] TG(18:3(9Z,12Z,15Z)/16:3(7Z,10Z,13Z)/18:1(9Z)) [plastoglobuli]
   Genes: ATSah_0_1G50900 or ATSah_0_3G35730

14. phytyl ester synthase, EC 2.3.1.-
   [FA0706] 18:1(9Z)-acp [Oleoyl-(acyl-carrier-protein)] [chloroplast] + [GL0201] DG(18:1(9Z)_18:2(9Z,12Z)) [chloroplastMembrane] → holo-[acyl-carrier-protein] [chloroplast] + [GL0301] TG(18:1(9Z)/18:2(9Z,12Z)/18:1(9Z)) [plastoglobuli]
   Genes: ATSah_0_1G50900 or ATSah_0_3G35730

15. phytyl ester synthase, EC 2.3.1.-
   [FA0706] 18:1(9Z)-acp [Oleoyl-(acyl-carrier-protein)] [chloroplast] + [GL0201] DG(18:2(9Z,12Z)/18:2(9Z,12Z)) [chloroplastMembrane] → holo-[acyl-carrier-protein] [chloroplast] + [GL0301] TG(18:1(9Z)_18:2(9Z,12Z)_18:2(9Z,12Z)) [plastoglobuli]
   Genes: ATSah_0_1G50900 or ATSah_0_3G35730

16. phytyl ester synthase, EC 2.3.1.-
   [FA0706] 18:1(9Z)-acp [Oleoyl-(acyl-carrier-protein)] [chloroplast] + [GL0201] DG(18:2(9Z,12Z)_18:3(9Z,12Z,15Z)) [chloroplastMembrane] → holo-[acyl-carrier-protein] [chloroplast] + [GL0301] TG(18:1(9Z)_18:2(9Z,12Z)_18:3(9Z,12Z,15Z)) [plastoglobuli]
   Genes: ATSah_0_1G50900 or ATSah_0_3G35730

17. phytyl ester synthase, EC 2.3.1.-
   [FA0705] CoA 18:2(9Z,12Z) [Linoleoyl-CoA] [chloroplastMembrane] + [GL0201] DG(16:0/16:0) [chloroplastMembrane] → Coenzyme A [chloroplast] + [GL0301] TG(16:0/16:0/18:2(9Z,12Z)) [plastoglobuli]
   Genes: ATSah_0_1G50900 or ATSah_0_3G35730

18. phytyl ester synthase, EC 2.3.1.-
   [FA0705] CoA 18:2(9Z,12Z) [Linoleoyl-CoA] [chloroplastMembrane] + [GL0201] DG(16:1(7Z)_16:0) [chloroplastMembrane] → Coenzyme A [chloroplast] + [GL0301] TG(16:0_16:1(7Z)_18:2(9Z,12Z)) [plastoglobuli]
   Genes: ATSah_0_1G50900 or ATSah_0_3G35730

19. phytyl ester synthase, EC 2.3.1.-
   [FA0705] CoA 18:2(9Z,12Z) [Linoleoyl-CoA] [chloroplastMembrane] + [GL0201] DG(16:1(7Z)/16:1(7Z)) [chloroplastMembrane] → Coenzyme A [chloroplast] + [GL0301] TG(16:1(7Z)_16:1(7Z)_18:2(9Z,12Z)) [plastoglobuli]
   Genes: ATSah_0_1G50900 or ATSah_0_3G35730

20. phytyl ester synthase, EC 2.3.1.-
   [FA0705] CoA 18:2(9Z,12Z) [Linoleoyl-CoA] [chloroplastMembrane] + [GL0201] DG(16:1(7Z)_16:2(7Z,10Z)) [chloroplastMembrane] → Coenzyme A [chloroplast] + [GL0301] TG(16:1(7Z)_16:2(7Z,10Z)_18:2(9Z,12Z)) [plastoglobuli]
   Genes: ATSah_0_1G50900 or ATSah_0_3G35730

21. phytyl ester synthase, EC 2.3.1.-
   [FA0705] CoA 18:2(9Z,12Z) [Linoleoyl-CoA] [chloroplastMembrane] + [GL0201] DG(16:2(7Z,10Z)/16:2(7Z,10Z)) [chloroplastMembrane] → Coenzyme A [chloroplast] + [GL0301] TG(16:2(7Z,10Z)_16:2(7Z,10Z)_18:2(9Z,12Z)) [plastoglobuli]
   Genes: ATSah_0_1G50900 or ATSah_0_3G35730

22. phytyl ester synthase, EC 2.3.1.-
   [FA0705] CoA 18:2(9Z,12Z) [Linoleoyl-CoA] [chloroplastMembrane] + [GL0201] DG(16:2(7Z,10Z)/16:3(7Z,10Z,13Z)) [chloroplastMembrane] → Coenzyme A [chloroplast] + [GL0301] TG(16:2(7Z,10Z)_16:3(7Z,10Z,13Z)_18:2(9Z,12Z)) [plastoglobuli]
   Genes: ATSah_0_1G50900 or ATSah_0_3G35730

23. phytyl ester synthase, EC 2.3.1.-
   [FA0705] CoA 18:2(9Z,12Z) [Linoleoyl-CoA] [chloroplastMembrane] + [GL0201] DG(18:1(9Z)/16:0), prokaryotic [chloroplastMembrane] → Coenzyme A [chloroplast] + [GL0301] TG(16:0_18:1(9Z)_18:2(9Z,12Z)) [plastoglobuli]
   Genes: ATSah_0_1G50900 or ATSah_0_3G35730

24. phytyl ester synthase, EC 2.3.1.-
   [FA0705] CoA 18:2(9Z,12Z) [Linoleoyl-CoA] [chloroplastMembrane] + [GL0201] DG(18:1(9Z)/16:1(7Z)), prokaryotic [chloroplastMembrane] → Coenzyme A [chloroplast] + [GL0301] TG(16:1(7Z)_18:1(9Z)_18:2(9Z,12Z)) [plastoglobuli]
   Genes: ATSah_0_1G50900 or ATSah_0_3G35730

25. phytyl ester synthase, EC 2.3.1.-
   [FA0705] CoA 18:2(9Z,12Z) [Linoleoyl-CoA] [chloroplastMembrane] + [GL0201] DG(16:0/18:3(9Z,12Z,15Z)), eukaryotic [chloroplastMembrane] → Coenzyme A [chloroplast] + [GL0301] TG(16:0_18:2(9Z,12Z)_18:3(9Z,12Z,15Z)) [plastoglobuli]
   Genes: ATSah_0_1G50900 or ATSah_0_3G35730

26. phytyl ester synthase, EC 2.3.1.-
   [FA0705] CoA 18:2(9Z,12Z) [Linoleoyl-CoA] [chloroplastMembrane] + [GL0201] DG(18:1(9Z)/16:2(7Z,10Z)), prokaryotic [chloroplastMembrane] → Coenzyme A [chloroplast] + [GL0301] TG(16:2(7Z,10Z)_18:1(9Z)_18:2(9Z,12Z)) [plastoglobuli]
   Genes: ATSah_0_1G50900 or ATSah_0_3G35730

27. phytyl ester synthase, EC 2.3.1.-
   [FA0705] CoA 18:2(9Z,12Z) [Linoleoyl-CoA] [chloroplastMembrane] + [GL0201] DG(18:2(9Z,12Z)/16:1(7Z)), prokaryotic [chloroplastMembrane] → Coenzyme A [chloroplast] + [GL0301] TG(16:1(7Z)_18:2(9Z,12Z)_18:2(9Z,12Z)) [plastoglobuli]
   Genes: ATSah_0_1G50900 or ATSah_0_3G35730

28. phytyl ester synthase, EC 2.3.1.-
   [FA0705] CoA 18:2(9Z,12Z) [Linoleoyl-CoA] [chloroplastMembrane] + [GL0201] DG(18:2(9Z,12Z)/16:3(7Z,10Z,13Z)), prokaryotic [chloroplastMembrane] → Coenzyme A [chloroplast] + [GL0301] TG(16:3(7Z,10Z,13Z)_18:2(9Z,12Z)_18:2(9Z,12Z)) [plastoglobuli]
   Genes: ATSah_0_1G50900 or ATSah_0_3G35730

29. phytyl ester synthase, EC 2.3.1.-
   [FA0705] CoA 18:2(9Z,12Z) [Linoleoyl-CoA] [chloroplastMembrane] + [GL0201] DG(18:3(9Z,12Z,15Z)/16:2(7Z,10Z)), prokaryotic [chloroplastMembrane] → Coenzyme A [chloroplast] + [GL0301] TG(16:2(7Z,10Z)_18:2(9Z,12Z)_18:3(9Z,12Z,15Z)) [plastoglobuli]
   Genes: ATSah_0_1G50900 or ATSah_0_3G35730

30. phytyl ester synthase, EC 2.3.1.-
   [FA0705] CoA 18:2(9Z,12Z) [Linoleoyl-CoA] [chloroplastMembrane] + [GL0201] DG(18:3(9Z,12Z,15Z)/16:3(7Z,10Z,13Z)), prokaryotic [chloroplastMembrane] → Coenzyme A [chloroplast] + [GL0301] TG(16:3(7Z,10Z,13Z)_18:2(9Z,12Z)_18:3(9Z,12Z,15Z)) [plastoglobuli]
   Genes: ATSah_0_1G50900 or ATSah_0_3G35730

31. phytyl ester synthase, EC 2.3.1.-
   [FA0706] 16:0-acp [Hexadecanoyl-[acyl-carrier-protein]] [chloroplast] + [GL0201] DG(18:2(9Z,12Z)/16:3(7Z,10Z,13Z)), prokaryotic [chloroplastMembrane] → holo-[acyl-carrier-protein] [chloroplast] + [GL0301] TG(18:2(9Z,12Z)/16:3(7Z,10Z,13Z)/16:0) [plastoglobuli]
   Genes: ATSah_0_1G50900 or ATSah_0_3G35730

32. phytyl ester synthase, EC 2.3.1.-
   [FA0705] CoA 18:2(9Z,12Z) [Linoleoyl-CoA] [chloroplastMembrane] + [GL0201] DG(18:1(9Z)_18:2(9Z,12Z)) [chloroplastMembrane] → Coenzyme A [chloroplast] + [GL0301] TG(18:1(9Z)_18:2(9Z,12Z)_18:2(9Z,12Z)) [plastoglobuli]
   Genes: ATSah_0_1G50900 or ATSah_0_3G35730

33. phytyl ester synthase, EC 2.3.1.-
   [FA0705] CoA 18:2(9Z,12Z) [Linoleoyl-CoA] [chloroplastMembrane] + [GL0201] DG(18:2(9Z,12Z)/18:2(9Z,12Z)) [chloroplastMembrane] → Coenzyme A [chloroplast] + [GL0301] TG(18:2(9Z,12Z)/18:2(9Z,12Z)/18:2(9Z,12Z)) [plastoglobuli]
   Genes: ATSah_0_1G50900 or ATSah_0_3G35730

34. phytyl ester synthase, EC 2.3.1.-
   [FA0705] CoA 18:2(9Z,12Z) [Linoleoyl-CoA] [chloroplastMembrane] + [GL0201] DG(18:2(9Z,12Z)_18:3(9Z,12Z,15Z)) [chloroplastMembrane] → Coenzyme A [chloroplast] + [GL0301] TG(18:2(9Z,12Z)_18:2(9Z,12Z)_18:3(9Z,12Z,15Z)) [plastoglobuli]
   Genes: ATSah_0_1G50900 or ATSah_0_3G35730

35. phytyl ester synthase, EC 2.3.1.-
   [FA0705] CoA 18:3(9Z,12Z,15Z) [Linolenoyl-CoA] [chloroplastMembrane] + [GL0201] DG(16:0/16:0) [chloroplastMembrane] → Coenzyme A [chloroplast] + [GL0301] TG(16:0_16:0_18:3(9Z,12Z,15Z)) [plastoglobuli]
   Genes: ATSah_0_1G50900 or ATSah_0_3G35730

36. phytyl ester synthase, EC 2.3.1.-
   [FA0705] CoA 18:3(9Z,12Z,15Z) [Linolenoyl-CoA] [chloroplastMembrane] + [GL0201] DG(16:1(7Z)_16:0) [chloroplastMembrane] → Coenzyme A [chloroplast] + [GL0301] TG(16:0_16:1(7Z)_18:3(9Z,12Z,15Z)) [plastoglobuli]
   Genes: ATSah_0_1G50900 or ATSah_0_3G35730

37. phytyl ester synthase, EC 2.3.1.-
   [FA0705] CoA 18:3(9Z,12Z,15Z) [Linolenoyl-CoA] [chloroplastMembrane] + [GL0201] DG(16:1(7Z)/16:1(7Z)) [chloroplastMembrane] → Coenzyme A [chloroplast] + [GL0301] TG(16:1(7Z)/16:1(7Z)/18:3(9Z,12Z,15Z)) [plastoglobuli]
   Genes: ATSah_0_1G50900 or ATSah_0_3G35730

38. phytyl ester synthase, EC 2.3.1.-
   [FA0705] CoA 18:3(9Z,12Z,15Z) [Linolenoyl-CoA] [chloroplastMembrane] + [GL0201] DG(16:1(7Z)_16:2(7Z,10Z)) [chloroplastMembrane] → Coenzyme A [chloroplast] + [GL0301] TG(16:1(7Z)_16:2(7Z,10Z)_18:3(9Z,12Z,15Z)) [plastoglobuli]
   Genes: ATSah_0_1G50900 or ATSah_0_3G35730

39. phytyl ester synthase, EC 2.3.1.-
   [FA0705] CoA 18:3(9Z,12Z,15Z) [Linolenoyl-CoA] [chloroplastMembrane] + [GL0201] DG(16:2(7Z,10Z)/16:2(7Z,10Z)) [chloroplastMembrane] → Coenzyme A [chloroplast] + [GL0301] TG(16:2(7Z,10Z)_16:2(7Z,10Z)_18:3(9Z,12Z,15Z)) [plastoglobuli]
   Genes: ATSah_0_1G50900 or ATSah_0_3G35730

40. phytyl ester synthase, EC 2.3.1.-
   [FA0705] CoA 18:3(9Z,12Z,15Z) [Linolenoyl-CoA] [chloroplastMembrane] + [GL0201] DG(16:2(7Z,10Z)/16:3(7Z,10Z,13Z)) [chloroplastMembrane] → Coenzyme A [chloroplast] + [GL0301] TG(16:2(7Z,10Z)_16:3(7Z,10Z,13Z)_18:3(9Z,12Z,15Z)) [plastoglobuli]
   Genes: ATSah_0_1G50900 or ATSah_0_3G35730

41. phytyl ester synthase, EC 2.3.1.-
   [FA0706] 16:0-acp [Hexadecanoyl-[acyl-carrier-protein]] [chloroplast] + [GL0201] DG(18:3(9Z,12Z,15Z)/16:2(7Z,10Z)), prokaryotic [chloroplastMembrane] → holo-[acyl-carrier-protein] [chloroplast] + [GL0301] TG(16:0_16:2(7Z,10Z)_18:3(9Z,12Z,15Z)) [plastoglobuli]
   Genes: ATSah_0_1G50900 or ATSah_0_3G35730

42. phytyl ester synthase, EC 2.3.1.-
   [FA0705] CoA 18:3(9Z,12Z,15Z) [Linolenoyl-CoA] [chloroplastMembrane] + [GL0201] DG(18:1(9Z)/16:0), prokaryotic [chloroplastMembrane] → Coenzyme A [chloroplast] + [GL0301] TG(16:0_18:1(9Z)_18:3(9Z,12Z,15Z)) [plastoglobuli]
   Genes: ATSah_0_1G50900 or ATSah_0_3G35730

43. phytyl ester synthase, EC 2.3.1.-
   [FA0705] CoA 18:3(9Z,12Z,15Z) [Linolenoyl-CoA] [chloroplastMembrane] + [GL0201] DG(18:1(9Z)/16:1(7Z)), prokaryotic [chloroplastMembrane] → Coenzyme A [chloroplast] + [GL0301] TG(18:1(9Z)/16:1(7Z)/18:3(9Z,12Z,15Z)) [plastoglobuli]
   Genes: ATSah_0_1G50900 or ATSah_0_3G35730

44. phytyl ester synthase, EC 2.3.1.-
   [FA0705] CoA 18:3(9Z,12Z,15Z) [Linolenoyl-CoA] [chloroplastMembrane] + [GL0201] DG(16:0/18:3(9Z,12Z,15Z)), eukaryotic [chloroplastMembrane] → Coenzyme A [chloroplast] + [GL0301] TG(16:0_18:3(9Z,12Z,15Z)_18:3(9Z,12Z,15Z)) [plastoglobuli]
   Genes: ATSah_0_1G50900 or ATSah_0_3G35730

45. phytyl ester synthase, EC 2.3.1.-
   [FA0705] CoA 18:3(9Z,12Z,15Z) [Linolenoyl-CoA] [chloroplastMembrane] + [GL0201] DG(18:1(9Z)/16:2(7Z,10Z)), prokaryotic [chloroplastMembrane] → Coenzyme A [chloroplast] + [GL0301] TG(16:2(7Z,10Z)_18:1(9Z)_18:3(9Z,12Z,15Z)) [plastoglobuli]
   Genes: ATSah_0_1G50900 or ATSah_0_3G35730

46. phytyl ester synthase, EC 2.3.1.-
   [FA0705] CoA 18:3(9Z,12Z,15Z) [Linolenoyl-CoA] [chloroplastMembrane] + [GL0201] DG(18:2(9Z,12Z)/16:1(7Z)), prokaryotic [chloroplastMembrane] → Coenzyme A [chloroplast] + [GL0301] TG(16:1(7Z)_18:2(9Z,12Z)_18:3(9Z,12Z,15Z)) [plastoglobuli]
   Genes: ATSah_0_1G50900 or ATSah_0_3G35730

47. phytyl ester synthase, EC 2.3.1.-
   [FA0705] CoA 18:3(9Z,12Z,15Z) [Linolenoyl-CoA] [chloroplastMembrane] + [GL0201] DG(18:2(9Z,12Z)/16:3(7Z,10Z,13Z)), prokaryotic [chloroplastMembrane] → Coenzyme A [chloroplast] + [GL0301] TG(16:3(7Z,10Z,13Z)_18:2(9Z,12Z)_18:3(9Z,12Z,15Z)) [plastoglobuli]
   Genes: ATSah_0_1G50900 or ATSah_0_3G35730

48. phytyl ester synthase, EC 2.3.1.-
   [FA0705] CoA 18:3(9Z,12Z,15Z) [Linolenoyl-CoA] [chloroplastMembrane] + [GL0201] DG(18:3(9Z,12Z,15Z)/16:2(7Z,10Z)), prokaryotic [chloroplastMembrane] → Coenzyme A [chloroplast] + [GL0301] TG(16:2(7Z,10Z)_18:3(9Z,12Z,15Z)_18:3(9Z,12Z,15Z)) [plastoglobuli]
   Genes: ATSah_0_1G50900 or ATSah_0_3G35730

49. phytyl ester synthase, EC 2.3.1.-
   [FA0705] CoA 18:3(9Z,12Z,15Z) [Linolenoyl-CoA] [chloroplastMembrane] + [GL0201] DG(18:3(9Z,12Z,15Z)/16:3(7Z,10Z,13Z)), prokaryotic [chloroplastMembrane] → Coenzyme A [chloroplast] + [GL0301] TG(16:3(7Z,10Z,13Z)_18:3(9Z,12Z,15Z)_18:3(9Z,12Z,15Z)) [plastoglobuli]
   Genes: ATSah_0_1G50900 or ATSah_0_3G35730

50. phytyl ester synthase, EC 2.3.1.-
   [FA0705] CoA 18:3(9Z,12Z,15Z) [Linolenoyl-CoA] [chloroplastMembrane] + [GL0201] DG(18:1(9Z)_18:2(9Z,12Z)) [chloroplastMembrane] → Coenzyme A [chloroplast] + [GL0301] TG(18:1(9Z)_18:2(9Z,12Z)_18:3(9Z,12Z,15Z)) [plastoglobuli]
   Genes: ATSah_0_1G50900 or ATSah_0_3G35730

51. phytyl ester synthase, EC 2.3.1.-
   [FA0706] 16:0-acp [Hexadecanoyl-[acyl-carrier-protein]] [chloroplast] + [GL0201] DG(18:3(9Z,12Z,15Z)/16:3(7Z,10Z,13Z)), prokaryotic [chloroplastMembrane] → holo-[acyl-carrier-protein] [chloroplast] + [GL0301] TG(16:0_16:3(7Z,10Z,13Z)_18:3(9Z,12Z,15Z)) [plastoglobuli]
   Genes: ATSah_0_1G50900 or ATSah_0_3G35730

52. phytyl ester synthase, EC 2.3.1.-
   [FA0705] CoA 18:3(9Z,12Z,15Z) [Linolenoyl-CoA] [chloroplastMembrane] + [GL0201] DG(18:2(9Z,12Z)/18:2(9Z,12Z)) [chloroplastMembrane] → Coenzyme A [chloroplast] + [GL0301] TG(18:2(9Z,12Z)_18:2(9Z,12Z)_18:3(9Z,12Z,15Z)) [plastoglobuli]
   Genes: ATSah_0_1G50900 or ATSah_0_3G35730

53. phytyl ester synthase, EC 2.3.1.-
   [FA0705] CoA 18:3(9Z,12Z,15Z) [Linolenoyl-CoA] [chloroplastMembrane] + [GL0201] DG(18:2(9Z,12Z)_18:3(9Z,12Z,15Z)) [chloroplastMembrane] → Coenzyme A [chloroplast] + [GL0301] TG(18:2(9Z,12Z)_18:3(9Z,12Z,15Z)_18:3(9Z,12Z,15Z)) [plastoglobuli]
   Genes: ATSah_0_1G50900 or ATSah_0_3G35730

54. phytyl ester synthase, EC 2.3.1.-
   [FA0706] 16:0-acp [Hexadecanoyl-[acyl-carrier-protein]] [chloroplast] + [GL0201] DG(18:1(9Z)_18:2(9Z,12Z)) [chloroplastMembrane] → holo-[acyl-carrier-protein] [chloroplast] + [GL0301] TG(16:0_18:1(9Z)_18:2(9Z,12Z)) [plastoglobuli]
   Genes: ATSah_0_1G50900 or ATSah_0_3G35730

55. phytyl ester synthase, EC 2.3.1.-
   [FA0706] 16:0-acp [Hexadecanoyl-[acyl-carrier-protein]] [chloroplast] + [GL0201] DG(18:2(9Z,12Z)/18:2(9Z,12Z)) [chloroplastMembrane] → holo-[acyl-carrier-protein] [chloroplast] + [GL0301] TG(18:2(9Z,12Z)/18:2(9Z,12Z)/16:0) [plastoglobuli]
   Genes: ATSah_0_1G50900 or ATSah_0_3G35730

56. phytyl ester synthase, EC 2.3.1.-
   [FA0706] 16:0-acp [Hexadecanoyl-[acyl-carrier-protein]] [chloroplast] + [GL0201] DG(18:2(9Z,12Z)_18:3(9Z,12Z,15Z)) [chloroplastMembrane] → holo-[acyl-carrier-protein] [chloroplast] + [GL0301] TG(16:0_18:2(9Z,12Z)_18:3(9Z,12Z,15Z)) [plastoglobuli]
   Genes: ATSah_0_1G50900 or ATSah_0_3G35730

57. phytyl ester synthase, EC 2.3.1.-
   [FA0706] 16:0-acp [Hexadecanoyl-[acyl-carrier-protein]] [chloroplast] + [GL0201] DG(16:1(7Z)_16:0) [chloroplastMembrane] → holo-[acyl-carrier-protein] [chloroplast] + [GL0301] TG(16:0_16:0_16:1(7Z)) [plastoglobuli]
   Genes: ATSah_0_1G50900 or ATSah_0_3G35730

58. phytyl ester synthase, EC 2.3.1.-
   [FA0705] CoA 16:1(7Z) [cis-hexadec-7-enoyl-CoA] [chloroplastMembrane] + [GL0201] DG(16:0/16:0) [chloroplastMembrane] → Coenzyme A [chloroplast] + [GL0301] TG(16:0_16:0_16:1(7Z)) [plastoglobuli]
   Genes: ATSah_0_1G50900 or ATSah_0_3G35730

59. phytyl ester synthase, EC 2.3.1.-
   [FA0705] CoA 16:1(7Z) [cis-hexadec-7-enoyl-CoA] [chloroplastMembrane] + [GL0201] DG(16:1(7Z)_16:0) [chloroplastMembrane] → Coenzyme A [chloroplast] + [GL0301] TG(16:0_16:1(7Z)_16:1(7Z)) [plastoglobuli]
   Genes: ATSah_0_1G50900 or ATSah_0_3G35730

60. phytyl ester synthase, EC 2.3.1.-
   [FA0705] CoA 16:1(7Z) [cis-hexadec-7-enoyl-CoA] [chloroplastMembrane] + [GL0201] DG(16:1(7Z)/16:1(7Z)) [chloroplastMembrane] → Coenzyme A [chloroplast] + [GL0301] TG(16:1(7Z)/16:1(7Z)/16:1(7Z)) [plastoglobuli]
   Genes: ATSah_0_1G50900 or ATSah_0_3G35730

61. phytyl ester synthase, EC 2.3.1.-
   [FA0705] CoA 16:1(7Z) [cis-hexadec-7-enoyl-CoA] [chloroplastMembrane] + [GL0201] DG(16:1(7Z)_16:2(7Z,10Z)) [chloroplastMembrane] → Coenzyme A [chloroplast] + [GL0301] TG(16:1(7Z)_16:1(7Z)_16:2(7Z,10Z)) [plastoglobuli]
   Genes: ATSah_0_1G50900 or ATSah_0_3G35730

62. phytyl ester synthase, EC 2.3.1.-
   [FA0705] CoA 16:1(7Z) [cis-hexadec-7-enoyl-CoA] [chloroplastMembrane] + [GL0201] DG(16:2(7Z,10Z)/16:2(7Z,10Z)) [chloroplastMembrane] → Coenzyme A [chloroplast] + [GL0301] TG(16:1(7Z)_16:2(7Z,10Z)_16:2(7Z,10Z)) [plastoglobuli]
   Genes: ATSah_0_1G50900 or ATSah_0_3G35730

63. phytyl ester synthase, EC 2.3.1.-
   [FA0705] CoA 16:1(7Z) [cis-hexadec-7-enoyl-CoA] [chloroplastMembrane] + [GL0201] DG(16:2(7Z,10Z)/16:3(7Z,10Z,13Z)) [chloroplastMembrane] → Coenzyme A [chloroplast] + [GL0301] TG(16:1(7Z)_16:2(7Z,10Z)_16:3(7Z,10Z,13Z)) [plastoglobuli]
   Genes: ATSah_0_1G50900 or ATSah_0_3G35730

64. phytyl ester synthase, EC 2.3.1.-
   [FA0705] CoA 16:1(7Z) [cis-hexadec-7-enoyl-CoA] [chloroplastMembrane] + [GL0201] DG(18:1(9Z)/16:0), prokaryotic [chloroplastMembrane] → Coenzyme A [chloroplast] + [GL0301] TG(16:0_16:1(7Z)_18:1(9Z)) [plastoglobuli]
   Genes: ATSah_0_1G50900 or ATSah_0_3G35730

65. phytyl ester synthase, EC 2.3.1.-
   [FA0705] CoA 16:1(7Z) [cis-hexadec-7-enoyl-CoA] [chloroplastMembrane] + [GL0201] DG(18:1(9Z)/16:1(7Z)), prokaryotic [chloroplastMembrane] → Coenzyme A [chloroplast] + [GL0301] TG(16:1(7Z)_16:1(7Z)_18:1(9Z)) [plastoglobuli]
   Genes: ATSah_0_1G50900 or ATSah_0_3G35730

66. phytyl ester synthase, EC 2.3.1.-
   [FA0705] CoA 16:1(7Z) [cis-hexadec-7-enoyl-CoA] [chloroplastMembrane] + [GL0201] DG(16:0/18:3(9Z,12Z,15Z)), eukaryotic [chloroplastMembrane] → Coenzyme A [chloroplast] + [GL0301] TG(16:0_16:1(7Z)_18:3(9Z,12Z,15Z)) [plastoglobuli]
   Genes: ATSah_0_1G50900 or ATSah_0_3G35730

67. phytyl ester synthase, EC 2.3.1.-
   [FA0705] CoA 16:1(7Z) [cis-hexadec-7-enoyl-CoA] [chloroplastMembrane] + [GL0201] DG(18:1(9Z)/16:2(7Z,10Z)), prokaryotic [chloroplastMembrane] → Coenzyme A [chloroplast] + [GL0301] TG(16:1(7Z)_16:2(7Z,10Z)_18:1(9Z)) [plastoglobuli]
   Genes: ATSah_0_1G50900 or ATSah_0_3G35730

68. phytyl ester synthase, EC 2.3.1.-
   [FA0706] 16:0-acp [Hexadecanoyl-[acyl-carrier-protein]] [chloroplast] + [GL0201] DG(16:1(7Z)/16:1(7Z)) [chloroplastMembrane] → holo-[acyl-carrier-protein] [chloroplast] + [GL0301] TG(16:0_16:1(7Z)_16:1(7Z)) [plastoglobuli]
   Genes: ATSah_0_1G50900 or ATSah_0_3G35730

69. phytyl ester synthase, EC 2.3.1.-
   [FA0705] CoA 16:1(7Z) [cis-hexadec-7-enoyl-CoA] [chloroplastMembrane] + [GL0201] DG(18:2(9Z,12Z)/16:1(7Z)), prokaryotic [chloroplastMembrane] → Coenzyme A [chloroplast] + [GL0301] TG(16:1(7Z)_16:1(7Z)_18:2(9Z,12Z)) [plastoglobuli]
   Genes: ATSah_0_1G50900 or ATSah_0_3G35730

70. phytyl ester synthase, EC 2.3.1.-
   [FA0705] CoA 16:1(7Z) [cis-hexadec-7-enoyl-CoA] [chloroplastMembrane] + [GL0201] DG(18:2(9Z,12Z)/16:3(7Z,10Z,13Z)), prokaryotic [chloroplastMembrane] → Coenzyme A [chloroplast] + [GL0301] TG(16:1(7Z)_16:3(7Z,10Z,13Z)_18:2(9Z,12Z)) [plastoglobuli]
   Genes: ATSah_0_1G50900 or ATSah_0_3G35730

71. phytyl ester synthase, EC 2.3.1.-
   [FA0705] CoA 16:1(7Z) [cis-hexadec-7-enoyl-CoA] [chloroplastMembrane] + [GL0201] DG(18:3(9Z,12Z,15Z)/16:2(7Z,10Z)), prokaryotic [chloroplastMembrane] → Coenzyme A [chloroplast] + [GL0301] TG(16:1(7Z)_16:2(7Z,10Z)_18:3(9Z,12Z,15Z)) [plastoglobuli]
   Genes: ATSah_0_1G50900 or ATSah_0_3G35730

72. phytyl ester synthase, EC 2.3.1.-
   [FA0705] CoA 16:1(7Z) [cis-hexadec-7-enoyl-CoA] [chloroplastMembrane] + [GL0201] DG(18:3(9Z,12Z,15Z)/16:3(7Z,10Z,13Z)), prokaryotic [chloroplastMembrane] → Coenzyme A [chloroplast] + [GL0301] TG(18:3(9Z,12Z,15Z)/16:3(7Z,10Z,13Z)/16:1(7Z)) [plastoglobuli]
   Genes: ATSah_0_1G50900 or ATSah_0_3G35730

73. phytyl ester synthase, EC 2.3.1.-
   [FA0705] CoA 16:1(7Z) [cis-hexadec-7-enoyl-CoA] [chloroplastMembrane] + [GL0201] DG(18:1(9Z)_18:2(9Z,12Z)) [chloroplastMembrane] → Coenzyme A [chloroplast] + [GL0301] TG(16:1(7Z)_18:1(9Z)_18:2(9Z,12Z)) [plastoglobuli]
   Genes: ATSah_0_1G50900 or ATSah_0_3G35730

74. phytyl ester synthase, EC 2.3.1.-
   [FA0705] CoA 16:1(7Z) [cis-hexadec-7-enoyl-CoA] [chloroplastMembrane] + [GL0201] DG(18:2(9Z,12Z)/18:2(9Z,12Z)) [chloroplastMembrane] → Coenzyme A [chloroplast] + [GL0301] TG(16:1(7Z)_18:2(9Z,12Z)_18:2(9Z,12Z)) [plastoglobuli]
   Genes: ATSah_0_1G50900 or ATSah_0_3G35730

75. phytyl ester synthase, EC 2.3.1.-
   [FA0705] CoA 16:1(7Z) [cis-hexadec-7-enoyl-CoA] [chloroplastMembrane] + [GL0201] DG(18:2(9Z,12Z)_18:3(9Z,12Z,15Z)) [chloroplastMembrane] → Coenzyme A [chloroplast] + [GL0301] TG(16:1(7Z)_18:2(9Z,12Z)_18:3(9Z,12Z,15Z)) [plastoglobuli]
   Genes: ATSah_0_1G50900 or ATSah_0_3G35730

76. phytyl ester synthase, EC 2.3.1.-
   [FA0705] CoA 16:2(7Z,10Z) [(7Z,10Z)-Hexadecadienoyl-CoA] [chloroplastMembrane] + [GL0201] DG(16:0/16:0) [chloroplastMembrane] → Coenzyme A [chloroplast] + [GL0301] TG(16:0/16:0/16:2(7Z,10Z)) [plastoglobuli]
   Genes: ATSah_0_1G50900 or ATSah_0_3G35730

77. phytyl ester synthase, EC 2.3.1.-
   [FA0706] 16:0-acp [Hexadecanoyl-[acyl-carrier-protein]] [chloroplast] + [GL0201] DG(16:1(7Z)_16:2(7Z,10Z)) [chloroplastMembrane] → holo-[acyl-carrier-protein] [chloroplast] + [GL0301] TG(16:0_16:1(7Z)_16:2(7Z,10Z)) [plastoglobuli]
   Genes: ATSah_0_1G50900 or ATSah_0_3G35730

78. phytyl ester synthase, EC 2.3.1.-
   [FA0705] CoA 16:2(7Z,10Z) [(7Z,10Z)-Hexadecadienoyl-CoA] [chloroplastMembrane] + [GL0201] DG(16:1(7Z)_16:0) [chloroplastMembrane] → Coenzyme A [chloroplast] + [GL0301] TG(16:0_16:1(7Z)_16:2(7Z,10Z)) [plastoglobuli]
   Genes: ATSah_0_1G50900 or ATSah_0_3G35730

79. phytyl ester synthase, EC 2.3.1.-
   [FA0705] CoA 16:2(7Z,10Z) [(7Z,10Z)-Hexadecadienoyl-CoA] [chloroplastMembrane] + [GL0201] DG(16:1(7Z)/16:1(7Z)) [chloroplastMembrane] → Coenzyme A [chloroplast] + [GL0301] TG(16:1(7Z)_16:1(7Z)_16:2(7Z,10Z)) [plastoglobuli]
   Genes: ATSah_0_1G50900 or ATSah_0_3G35730